# Biosynthesis of secondary metabolites - Metallosphaera javensis (part 1 of 2)
KEGG pathway mjn01110
Organism: Metallosphaera javensis (Prokaryotes > Archaea > Thermoproteota > Metallosphaera)
Projected from a reference pathway through KEGG orthologs, so not all of it need apply to this organism.
Class: Pathway map

C5 isoprenoid biosynthesis, mevalonate pathway (module M00095, complete in this genome):
1) Acetyl-CoA <=> Acetoacetyl-CoA. 2 Acetyl-CoA <=> CoA + Acetoacetyl-CoA (R00238, EC 2.3.1.16, 2.3.1.9). Catalysed by acetyl-CoA C-acetyltransferase: MjAS7_0890, MjAS7_0891, MjAS7_1066, MjAS7_1082, MjAS7_1422, MjAS7_2344, MjAS7_2762.
2) Acetoacetyl-CoA + Acetyl-CoA <=> (S)-3-Hydroxy-3-methylglutaryl-CoA. (S)-3-Hydroxy-3-methylglutaryl-CoA + CoA <=> Acetyl-CoA + H2O + Acetoacetyl-CoA (R01978, EC 2.3.3.10). Catalysed by hydroxymethylglutaryl-CoA synthase: MjAS7_2761.
3) (S)-3-Hydroxy-3-methylglutaryl-CoA <=> (R)-Mevalonate. (R)-Mevalonate + CoA + 2 NADP+ <=> (S)-3-Hydroxy-3-methylglutaryl-CoA + 2 NADPH + 2 H+ (R02082, EC 1.1.1.34). Catalysed by hydroxymethylglutaryl-CoA reductase (NADPH): MjAS7_2764.
4) (R)-Mevalonate <=> (R)-5-Phosphomevalonate. ATP + (R)-Mevalonate <=> ADP + (R)-5-Phosphomevalonate (R02245, EC 2.7.1.36). Catalysed by mevalonate kinase: MjAS7_2711.
5) (R)-5-Phosphomevalonate <=> (R)-5-Diphosphomevalonate. ATP + (R)-5-Phosphomevalonate <=> ADP + (R)-5-Diphosphomevalonate (R03245, EC 2.7.4.2). Catalysed by phosphomevalonate kinase: MjAS7_2673.
6) (R)-5-Diphosphomevalonate <=> Isopentenyl diphosphate. ATP + (R)-5-Diphosphomevalonate <=> ADP + Orthophosphate + Isopentenyl diphosphate + CO2 (R01121, EC 4.1.1.33). Catalysed by diphosphomevalonate decarboxylase: MjAS7_2674.
7) Isopentenyl diphosphate <=> Dimethylallyl diphosphate (R01123, EC 5.3.3.2). Catalysed by isopentenyl-diphosphate Delta-isomerase: MjAS7_0447.

Tryptophan biosynthesis, chorismate => tryptophan (module M00023, complete in this genome):
1) Chorismate <=> Anthranilate. Chorismate + Ammonia <=> Anthranilate + Pyruvate + H2O (R00985, EC 4.1.3.27). Catalysed by anthranilate synthase component I: MjAS7_2812; anthranilate synthase component II: MjAS7_2811. Alternatively: Chorismate + L-Glutamine <=> Anthranilate + Pyruvate + L-Glutamate (R00986, EC 4.1.3.27). Catalysed by anthranilate synthase component I: MjAS7_2812; anthranilate synthase component II: MjAS7_2811.
2) Anthranilate <=> N-(5-Phospho-D-ribosyl)anthranilate. N-(5-Phospho-D-ribosyl)anthranilate + Diphosphate <=> Anthranilate + 5-Phospho-alpha-D-ribose 1-diphosphate (R01073, EC 2.4.2.18). Catalysed by anthranilate phosphoribosyltransferase: MjAS7_2814.
3) N-(5-Phospho-D-ribosyl)anthranilate <=> 1-(2-Carboxyphenylamino)-1-deoxy-D-ribulose 5-phosphate (R03509, EC 5.3.1.24). Catalysed by phosphoribosylanthranilate isomerase: MjAS7_2813.
4) 1-(2-Carboxyphenylamino)-1-deoxy-D-ribulose 5-phosphate <=> Indoleglycerol phosphate. 1-(2-Carboxyphenylamino)-1-deoxy-D-ribulose 5-phosphate <=> Indoleglycerol phosphate + CO2 + H2O (R03508, EC 4.1.1.48). Catalysed by indole-3-glycerol phosphate synthase: MjAS7_2810.
5) Indoleglycerol phosphate <=> L-Tryptophan. L-Serine + Indoleglycerol phosphate <=> L-Tryptophan + D-Glyceraldehyde 3-phosphate + H2O (R02722, EC 4.2.1.20). Catalysed by tryptophan synthase alpha chain: MjAS7_2815; tryptophan synthase beta chain: MjAS7_2816.

Threonine biosynthesis, aspartate => homoserine => threonine (module M00018, complete in this genome):
1) L-Aspartate <=> 4-Phospho-L-aspartate. ATP + L-Aspartate <=> ADP + 4-Phospho-L-aspartate (R00480, EC 2.7.2.4). Catalysed by aspartate kinase: MjAS7_2824.
2) 4-Phospho-L-aspartate <=> L-Aspartate 4-semialdehyde. L-Aspartate 4-semialdehyde + Orthophosphate + NADP+ <=> 4-Phospho-L-aspartate + NADPH + H+ (R02291, EC 1.2.1.11). Catalysed by aspartate-semialdehyde dehydrogenase: MjAS7_2825.
3) L-Aspartate 4-semialdehyde <=> L-Homoserine. L-Homoserine + NAD+ <=> L-Aspartate 4-semialdehyde + NADH + H+ (R01773, EC 1.1.1.3). Catalysed by homoserine dehydrogenase: MjAS7_0304. Alternatively: L-Homoserine + NADP+ <=> L-Aspartate 4-semialdehyde + NADPH + H+ (R01775, EC 1.1.1.3). Catalysed by homoserine dehydrogenase: MjAS7_0304.
4) L-Homoserine <=> O-Phospho-L-homoserine. ATP + L-Homoserine <=> ADP + O-Phospho-L-homoserine (R01771, EC 2.7.1.39). Catalysed by homoserine kinase: MjAS7_1438.
5) O-Phospho-L-homoserine <=> L-Threonine. O-Phospho-L-homoserine + H2O <=> L-Threonine + Orthophosphate (R01466, EC 4.2.3.1). Catalysed by threonine synthase: MjAS7_2466, MjAS7_2823.

Lycopene biosynthesis, geranylgeranyl-PP => lycopene (module M00097, complete in this genome):
1) Geranylgeranyl diphosphate <=> Prephytoene diphosphate. 2 Geranylgeranyl diphosphate <=> Diphosphate + Prephytoene diphosphate (R02065, EC 2.5.1.32). Catalysed by 15-cis-phytoene synthase: MjAS7_2115.
2) Prephytoene diphosphate <=> 15-cis-Phytoene. Prephytoene diphosphate <=> Diphosphate + 15-cis-Phytoene (R04218, EC 2.5.1.32). Catalysed by 15-cis-phytoene synthase: MjAS7_2115.
3) 15-cis-Phytoene <=> 15,9'-dicis-Phytofluene. Reaction R09653. No gene is listed for this step.
4) 15,9'-dicis-Phytofluene <=> 9,15,9'-tricis-zeta-Carotene. Reaction R09654. No gene is listed for this step.
5) 9,15,9'-tricis-zeta-Carotene <=> 9,9'-dicis-zeta-Carotene. Reaction R09655. No gene is listed for this step.
6) 9,9'-dicis-zeta-Carotene <=> 7,9,9'-tricis-Neurosporene. Reaction R09656. No gene is listed for this step.
7) 7,9,9'-tricis-Neurosporene <=> 7,9,7',9'-tetracis-Lycopene. Reaction R09658. No gene is listed for this step.
8) 7,9,7',9'-tetracis-Lycopene <=> Lycopene. Reaction R07512. No gene is listed for this step.
9) From the product of step 2: 15-cis-Phytoene <=> all-trans-Phytofluene. 15-cis-Phytoene + Acceptor <=> all-trans-Phytofluene + Reduced acceptor (R09692, EC 1.3.99.28, 1.3.99.29, 1.3.99.31). Catalysed by phytoene desaturase: MjAS7_2117.
10) all-trans-Phytofluene <=> all-trans-zeta-Carotene. all-trans-Phytofluene + Acceptor <=> all-trans-zeta-Carotene + Reduced acceptor (R04787, EC 1.3.99.28, 1.3.99.29, 1.3.99.31). Catalysed by phytoene desaturase: MjAS7_2117.
11) all-trans-zeta-Carotene <=> all-trans-Neurosporene. all-trans-zeta-Carotene + Reduced acceptor + Oxygen <=> all-trans-Neurosporene + 2 H2O + Acceptor (R04798, EC 1.3.99.26, 1.3.99.28, 1.3.99.31). Catalysed by phytoene desaturase: MjAS7_2117.
12) all-trans-Neurosporene <=> Lycopene. all-trans-Neurosporene + Reduced acceptor + Oxygen <=> Lycopene + Acceptor + 2 H2O (R04800, EC 1.3.99.26, 1.3.99.31). Catalysed by phytoene desaturase: MjAS7_2117.

Leucine biosynthesis, 2-oxoisovalerate => 2-oxoisocaproate (module M00432, complete in this genome):
1) 3-Methyl-2-oxobutanoic acid + Acetyl-CoA <=> alpha-Isopropylmalate. alpha-Isopropylmalate + CoA <=> Acetyl-CoA + 3-Methyl-2-oxobutanoic acid + H2O (R01213, EC 2.3.3.13). Catalysed by 2-isopropylmalate synthase: MjAS7_0399, MjAS7_1385, MjAS7_2054, MjAS7_2894.
2) alpha-Isopropylmalate <=> (2R,3S)-3-Isopropylmalate. alpha-Isopropylmalate <=> 2-Isopropylmaleate + H2O (R03968, EC 4.2.1.33). Catalysed by 3-isopropylmalate/(R)-2-methylmalate dehydratase large subunit: MjAS7_1612; 3-isopropylmalate/(R)-2-methylmalate dehydratase small subunit: MjAS7_1611. Then: (2R,3S)-3-Isopropylmalate <=> 2-Isopropylmaleate + H2O (R04001, EC 4.2.1.33). Catalysed by 3-isopropylmalate/(R)-2-methylmalate dehydratase large subunit: MjAS7_1612; 3-isopropylmalate/(R)-2-methylmalate dehydratase small subunit: MjAS7_1611.
3) (2R,3S)-3-Isopropylmalate => 4-Methyl-2-oxopentanoate. (2R,3S)-3-Isopropylmalate + NAD+ <=> (2S)-2-Isopropyl-3-oxosuccinate + NADH + H+ (R04426, EC 1.1.1.85). Catalysed by 3-isopropylmalate dehydrogenase: MjAS7_0678. Then: 4-Methyl-2-oxopentanoate + CO2 <=> (2S)-2-Isopropyl-3-oxosuccinate (R01652). Non-enzymatic.

dTDP-L-Rha biosynthesis, Glc-1P => dTDP-L-Rha (module M00793, complete in this genome):
1) D-Glucose 1-phosphate <=> dTDP-glucose. dTTP + D-Glucose 1-phosphate <=> Diphosphate + dTDP-glucose (R02328, EC 2.7.7.24). Catalysed by glucose-1-phosphate thymidylyltransferase: MjAS7_0059, MjAS7_2713; UDP-N-acetylglucosamine diphosphorylase / glucose-1-phosphate thymidylyltransferase / UDP-N-acetylgalactosamine diphosphorylase / glucosamine-1-phosphate N-acetyltransferase / galactosamine-1-phosphate N-acetyltransferase: MjAS7_0658.
2) dTDP-glucose <=> dTDP-4-oxo-6-deoxy-D-glucose. dTDP-glucose <=> dTDP-4-oxo-6-deoxy-D-glucose + H2O (R06513, EC 4.2.1.46). Catalysed by dTDP-glucose 4,6-dehydratase: MjAS7_0051.
3) dTDP-4-oxo-6-deoxy-D-glucose <=> dTDP-4-dehydro-beta-L-rhamnose (R06514, EC 5.1.3.13). Catalysed by dTDP-4-dehydrorhamnose 3,5-epimerase: MjAS7_0050.
4) dTDP-4-dehydro-beta-L-rhamnose <=> dTDP-L-rhamnose. dTDP-L-rhamnose + NADP+ <=> dTDP-4-dehydro-beta-L-rhamnose + NADPH + H+ (R02777, EC 1.1.1.133). Catalysed by dTDP-4-dehydrorhamnose reductase: MjAS7_1504, MjAS7_2301.

C10-C20 isoprenoid biosynthesis, bacteria (module M00364, complete in this genome):
1) Dimethylallyl diphosphate + Isopentenyl diphosphate <=> Geranyl diphosphate. Dimethylallyl diphosphate + Isopentenyl diphosphate <=> Diphosphate + Geranyl diphosphate (R01658, EC 2.5.1.1). Catalysed by geranylgeranyl diphosphate synthase, type I: MjAS7_0446.
2) Geranyl diphosphate + Isopentenyl diphosphate <=> trans,trans-Farnesyl diphosphate. Geranyl diphosphate + Isopentenyl diphosphate <=> Diphosphate + trans,trans-Farnesyl diphosphate (R02003, EC 2.5.1.10). Catalysed by geranylgeranyl diphosphate synthase, type I: MjAS7_0446.
3) trans,trans-Farnesyl diphosphate + Isopentenyl diphosphate <=> Geranylgeranyl diphosphate. trans,trans-Farnesyl diphosphate + Isopentenyl diphosphate <=> Diphosphate + Geranylgeranyl diphosphate (R02061, EC 2.5.1.29). Catalysed by geranylgeranyl diphosphate synthase, type I: MjAS7_0446.

Histidine biosynthesis, PRPP => histidine (module M00026, partly present):
1) 5-Phospho-alpha-D-ribose 1-diphosphate <=> 1-(5-Phospho-D-ribosyl)-ATP. 1-(5-Phospho-D-ribosyl)-ATP + Diphosphate <=> ATP + 5-Phospho-alpha-D-ribose 1-diphosphate (R01071, EC 2.4.2.17). Catalysed by ATP phosphoribosyltransferase: MjAS7_0243.
2) 1-(5-Phospho-D-ribosyl)-ATP <=> Phosphoribosyl-AMP. 1-(5-Phospho-D-ribosyl)-ATP + H2O <=> Phosphoribosyl-AMP + Diphosphate (R04035, EC 3.6.1.31). Catalysed by phosphoribosyl-ATP pyrophosphohydrolase: MjAS7_0248.
3) Phosphoribosyl-AMP <=> 5-(5-Phospho-D-ribosylaminoformimino)-1-(5-phosphoribosyl)-imidazole-4-carboxamide. Phosphoribosyl-AMP + H2O <=> 5-(5-Phospho-D-ribosylaminoformimino)-1-(5-phosphoribosyl)-imidazole-4-carboxamide (R04037, EC 3.5.4.19). Catalysed by phosphoribosyl-AMP cyclohydrolase: MjAS7_0250.
4) 5-(5-Phospho-D-ribosylaminoformimino)-1-(5-phosphoribosyl)-imidazole-4-carboxamide <=> N-(5'-Phospho-D-1'-ribulosylformimino)-5-amino-1-(5''-phospho-D-ribosyl)-4-imidazolecarboxamide (R04640, EC 5.3.1.16). Catalysed by phosphoribosylformimino-5-aminoimidazole carboxamide ribotide isomerase: MjAS7_0244.
5) N-(5'-Phospho-D-1'-ribulosylformimino)-5-amino-1-(5''-phospho-D-ribosyl)-4-imidazolecarboxamide <=> D-erythro-1-(Imidazol-4-yl)glycerol 3-phosphate. N-(5'-Phospho-D-1'-ribulosylformimino)-5-amino-1-(5''-phospho-D-ribosyl)-4-imidazolecarboxamide + L-Glutamine <=> D-erythro-1-(Imidazol-4-yl)glycerol 3-phosphate + 1-(5'-Phosphoribosyl)-5-amino-4-imidazolecarboxamide + L-Glutamate (R04558, EC 4.3.2.10). Catalysed by imidazole glycerol-phosphate synthase subunit HisF: MjAS7_0246; imidazole glycerol-phosphate synthase subunit HisH: MjAS7_0249.
6) D-erythro-1-(Imidazol-4-yl)glycerol 3-phosphate <=> 3-(Imidazol-4-yl)-2-oxopropyl phosphate. D-erythro-1-(Imidazol-4-yl)glycerol 3-phosphate <=> 3-(Imidazol-4-yl)-2-oxopropyl phosphate + H2O (R03457, EC 4.2.1.19). Catalysed by imidazoleglycerol-phosphate dehydratase: MjAS7_0245.
7) 3-(Imidazol-4-yl)-2-oxopropyl phosphate <=> L-Histidinol phosphate. L-Histidinol phosphate + 2-Oxoglutarate <=> 3-(Imidazol-4-yl)-2-oxopropyl phosphate + L-Glutamate (R03243, EC 2.6.1.9). Catalysed by histidinol-phosphate aminotransferase: MjAS7_0242, MjAS7_0497.
8) L-Histidinol phosphate <=> L-Histidinol. Reaction R03013. No gene is listed for this step.
9) L-Histidinol <=> L-Histidinal. L-Histidinol + NAD+ <=> L-Histidinal + NADH + H+ (R03012, EC 1.1.1.23). Catalysed by histidinol dehydrogenase: MjAS7_0247.
10) L-Histidinal <=> L-Histidine. L-Histidinal + H2O + NAD+ <=> L-Histidine + NADH + H+ (R01163, EC 1.1.1.23). Catalysed by histidinol dehydrogenase: MjAS7_0247.

Valine/isoleucine biosynthesis, pyruvate => valine / 2-oxobutanoate => isoleucine (module M00019, partly present):
1) Pyruvate <=> (S)-2-Acetolactate. (S)-2-Acetolactate + CO2 <=> 2 Pyruvate (R00226, EC 2.2.1.6). Catalysed by acetolactate synthase I/II/III large subunit: MjAS7_0229, MjAS7_1135, MjAS7_1934, MjAS7_2147, MjAS7_2198.
2) (S)-2-Acetolactate <=> 3-Hydroxy-3-methyl-2-oxobutanoic acid (R05071, EC 1.1.1.86). Catalysed by ketol-acid reductoisomerase: MjAS7_0227.
3) 3-Hydroxy-3-methyl-2-oxobutanoic acid <=> (R)-2,3-Dihydroxy-3-methylbutanoate. (R)-2,3-Dihydroxy-3-methylbutanoate + NADP+ <=> 3-Hydroxy-3-methyl-2-oxobutanoic acid + NADPH + H+ (R04440, EC 1.1.1.86). Catalysed by ketol-acid reductoisomerase: MjAS7_0227.
Alternative to steps 2-3: (S)-2-Acetolactate => (R)-2,3-Dihydroxy-3-methylbutanoate. (R)-2,3-Dihydroxy-3-methylbutanoate + NADP+ <=> (S)-2-Acetolactate + NADPH + H+ (R04439, EC 1.1.1.86). Catalysed by ketol-acid reductoisomerase: MjAS7_0227.
4) (R)-2,3-Dihydroxy-3-methylbutanoate <=> 3-Methyl-2-oxobutanoic acid. (R)-2,3-Dihydroxy-3-methylbutanoate <=> 3-Methyl-2-oxobutanoic acid + H2O (R04441, EC 4.2.1.9). Catalysed by dihydroxy-acid dehydratase: MjAS7_1477.
5) 3-Methyl-2-oxobutanoic acid <=> L-Valine. Reaction R01214. No gene is listed for this step.
6) New starting compound: 2-Oxobutanoate <=> (S)-2-Aceto-2-hydroxybutanoate. Pyruvate + 2-Oxobutanoate <=> (S)-2-Aceto-2-hydroxybutanoate + CO2 (R08648, EC 2.2.1.6). Catalysed by acetolactate synthase I/II/III large subunit: MjAS7_0229, MjAS7_1135, MjAS7_1934, MjAS7_2147, MjAS7_2198.
7) (S)-2-Aceto-2-hydroxybutanoate <=> (R)-3-Hydroxy-3-methyl-2-oxopentanoate (R05069, EC 1.1.1.86). Catalysed by ketol-acid reductoisomerase: MjAS7_0227.
8) (R)-3-Hydroxy-3-methyl-2-oxopentanoate <=> (R)-2,3-Dihydroxy-3-methylpentanoate. (R)-2,3-Dihydroxy-3-methylpentanoate + NADP+ <=> (R)-3-Hydroxy-3-methyl-2-oxopentanoate + NADPH + H+ (R05068, EC 1.1.1.86). Catalysed by ketol-acid reductoisomerase: MjAS7_0227.
9) (R)-2,3-Dihydroxy-3-methylpentanoate <=> (S)-3-Methyl-2-oxopentanoic acid. (R)-2,3-Dihydroxy-3-methylpentanoate <=> (S)-3-Methyl-2-oxopentanoic acid + H2O (R05070, EC 4.2.1.9). Catalysed by dihydroxy-acid dehydratase: MjAS7_1477.
10) (S)-3-Methyl-2-oxopentanoic acid <=> L-Isoleucine. Reaction R02199. No gene is listed for this step.

C5 isoprenoid biosynthesis, mevalonate pathway, archaea (module M00849, partly present):
1) Acetyl-CoA <=> Acetoacetyl-CoA. Reaction R00238 (MjAS7_0890, MjAS7_0891, MjAS7_1066, MjAS7_1082, MjAS7_1422, MjAS7_2344, MjAS7_2762), as in step 1 of module M00095.
2) Acetoacetyl-CoA + Acetyl-CoA <=> (S)-3-Hydroxy-3-methylglutaryl-CoA. Reaction R01978 (MjAS7_2761), as in step 2 of module M00095.
3) (S)-3-Hydroxy-3-methylglutaryl-CoA <=> (R)-Mevalonate. Reaction R02082 (MjAS7_2764), as in step 3 of module M00095.
4) (R)-Mevalonate <=> (R)-5-Phosphomevalonate. Reaction R02245 (MjAS7_2711), as in step 4 of module M00095.
5) (R)-5-Phosphomevalonate <=> trans-Anhydromevalonate 5-phosphate. Reaction R12894. No gene is listed for this step.
6) trans-Anhydromevalonate 5-phosphate <=> Isopentenyl phosphate. trans-Anhydromevalonate 5-phosphate <=> Isopentenyl phosphate + CO2 (R12895, EC 4.1.1.126). Catalysed by flavin prenyltransferase: MjAS7_0512.
7) From the product of step 3: (R)-Mevalonate <=> (R)-Mevalonate 3-phosphate. Reaction R10779. No gene is listed for this step.
8) (R)-Mevalonate 3-phosphate <=> (R)-Mevalonate 3,5-bisphosphate. Reaction R10780. No gene is listed for this step.
9) (R)-Mevalonate 3,5-bisphosphate <=> Isopentenyl phosphate. Reaction R10781. No gene is listed for this step.
10) Isopentenyl phosphate <=> Isopentenyl diphosphate. ATP + Isopentenyl phosphate <=> ADP + Isopentenyl diphosphate (R10093, EC 2.7.4.26). Catalysed by isopentenyl phosphate kinase: MjAS7_0448.
11) Isopentenyl diphosphate <=> Dimethylallyl diphosphate. Reaction R01123 (MjAS7_0447), as in step 7 of module M00095.

Siroheme biosynthesis, glutamyl-tRNA => siroheme (module M00846, partly present):
1) L-Glutamyl-tRNA(Glu) <=> (S)-4-Amino-5-oxopentanoate. L-Glutamyl-tRNA(Glu) + NADPH + H+ <=> (S)-4-Amino-5-oxopentanoate + tRNA(Glu) + NADP+ (R04109, EC 1.2.1.70). Catalysed by glutamyl-tRNA reductase: MjAS7_0800.
2) (S)-4-Amino-5-oxopentanoate <=> 5-Aminolevulinate. 5-Aminolevulinate <=> (S)-4-Amino-5-oxopentanoate (R02272, EC 5.4.3.8). Catalysed by glutamate-1-semialdehyde 2,1-aminomutase: MjAS7_0802.
3) 5-Aminolevulinate <=> Porphobilinogen. 2 5-Aminolevulinate <=> Porphobilinogen + 2 H2O (R00036, EC 4.2.1.24). Catalysed by porphobilinogen synthase: MjAS7_0801.
4) Porphobilinogen <=> Hydroxymethylbilane. 4 Porphobilinogen + H2O <=> Hydroxymethylbilane + 4 Ammonia (R00084, EC 2.5.1.61). Catalysed by hydroxymethylbilane synthase: MjAS7_0803.
5) Hydroxymethylbilane <=> Uroporphyrinogen III. Hydroxymethylbilane <=> Uroporphyrinogen III + H2O (R03165, EC 4.2.1.75). Catalysed by uroporphyrinogen-III synthase: MjAS7_0804.
6) Uroporphyrinogen III <=> Precorrin 2. 2 S-Adenosyl-L-methionine + Uroporphyrinogen III <=> 2 S-Adenosyl-L-homocysteine + Precorrin 2 (R03194, EC 2.1.1.107). Catalysed by uroporphyrin-III C-methyltransferase: MjAS7_1369, MjAS7_1801.
7) Precorrin 2 <=> Sirohydrochlorin. Precorrin 2 + NAD+ <=> Sirohydrochlorin + NADH + H+ (R03947, EC 1.3.1.76). Catalysed by precorrin-2 dehydrogenase: MjAS7_0799.
8) Sirohydrochlorin <=> Siroheme. Reaction R02864. No gene is listed for this step.

Shikimate pathway, phosphoenolpyruvate + erythrose-4P => chorismate (module M00022, partly present):
1) Phosphoenolpyruvate + D-Erythrose 4-phosphate <=> 2-Dehydro-3-deoxy-D-arabino-heptonate 7-phosphate. Phosphoenolpyruvate + D-Erythrose 4-phosphate + H2O <=> 2-Dehydro-3-deoxy-D-arabino-heptonate 7-phosphate + Orthophosphate (R01826, EC 2.5.1.54). Catalysed by 3-deoxy-7-phosphoheptulonate synthase: MjAS7_0160.
2) 2-Dehydro-3-deoxy-D-arabino-heptonate 7-phosphate <=> 3-Dehydroquinate. 2-Dehydro-3-deoxy-D-arabino-heptonate 7-phosphate <=> 3-Dehydroquinate + Orthophosphate (R03083, EC 4.2.3.4). Catalysed by 3-dehydroquinate synthase: MjAS7_0161.
3) 3-Dehydroquinate <=> 3-Dehydroshikimate. 3-Dehydroquinate <=> 3-Dehydroshikimate + H2O (R03084, EC 4.2.1.10). Catalysed by 3-dehydroquinate dehydratase I: MjAS7_0017.
4) 3-Dehydroshikimate <=> Shikimate. Reaction R02413. No gene is listed for this step.
5) Shikimate <=> Shikimate 3-phosphate. ATP + Shikimate <=> ADP + Shikimate 3-phosphate (R02412, EC 2.7.1.71). Catalysed by shikimate kinase: MjAS7_0164.
6) Shikimate 3-phosphate <=> 5-O-(1-Carboxyvinyl)-3-phosphoshikimate. Phosphoenolpyruvate + Shikimate 3-phosphate <=> Orthophosphate + 5-O-(1-Carboxyvinyl)-3-phosphoshikimate (R03460, EC 2.5.1.19). Catalysed by 3-phosphoshikimate 1-carboxyvinyltransferase: MjAS7_0165.
7) 5-O-(1-Carboxyvinyl)-3-phosphoshikimate <=> Chorismate. 5-O-(1-Carboxyvinyl)-3-phosphoshikimate <=> Chorismate + Orthophosphate (R01714, EC 4.2.3.5). Catalysed by chorismate synthase: MjAS7_0163.

Ornithine-ammonia cycle (module M00978, partly present):
1) Ammonia <=> L-Glutamine. ATP + L-Glutamate + Ammonia <=> ADP + Orthophosphate + L-Glutamine (R00253, EC 6.3.1.2). Catalysed by glutamine synthetase: MjAS7_1362, MjAS7_2723.
2) L-Glutamine <=> Carbamoyl phosphate. 2 ATP + L-Glutamine + HCO3- + H2O <=> 2 ADP + Orthophosphate + L-Glutamate + Carbamoyl phosphate (R00575, EC 6.3.5.5). Catalysed by carbamoyl-phosphate synthase large subunit: MjAS7_0290; carbamoyl-phosphate synthase small subunit: MjAS7_0289.
3) Carbamoyl phosphate <=> L-Citrulline. Carbamoyl phosphate + L-Ornithine <=> Orthophosphate + L-Citrulline (R01398, EC 2.1.3.3). Catalysed by ornithine carbamoyltransferase: MjAS7_2828.
4) L-Citrulline <=> N-(L-Arginino)succinate. ATP + L-Citrulline + L-Aspartate <=> AMP + Diphosphate + N-(L-Arginino)succinate (R01954, EC 6.3.4.5). Catalysed by argininosuccinate synthase: MjAS7_0287.
5) N-(L-Arginino)succinate <=> L-Arginine. N-(L-Arginino)succinate <=> Fumarate + L-Arginine (R01086, EC 4.3.2.1). Catalysed by argininosuccinate lyase: MjAS7_0288.
6) L-Arginine <=> CO2 + Ammonia. Reaction R13308. No gene is listed for this step.

Glyoxylate cycle (module M00012, partly present):
1) Acetyl-CoA + Oxaloacetate <=> Citrate. Citrate + CoA <=> Acetyl-CoA + H2O + Oxaloacetate (R00351, EC 2.3.3.1). Catalysed by citrate synthase: MjAS7_0904, MjAS7_2620.
2) Citrate <=> cis-Aconitate. Citrate <=> cis-Aconitate + H2O (R01325, EC 4.2.1.3). Catalysed by aconitate hydratase: MjAS7_2561.
3) cis-Aconitate <=> Isocitrate. Isocitrate <=> cis-Aconitate + H2O (R01900, EC 4.2.1.3). Catalysed by aconitate hydratase: MjAS7_2561.
4) Isocitrate <=> Glyoxylate. Reaction R00479. No gene is listed for this step.
5) Acetyl-CoA + Glyoxylate => (S)-Malate. Reaction R00472 or R00473 then R10612. No gene is listed for this step.
6) (S)-Malate <=> Oxaloacetate. (S)-Malate + NAD+ <=> Oxaloacetate + NADH + H+ (R00342, EC 1.1.1.37). Catalysed by malate dehydrogenase: MjAS7_1171.

Trehalose biosynthesis, D-glucose-1P => trehalose (module M00565, partly present):
1) D-Glucose 1-phosphate <=> ADP-glucose. Reaction R00948. No gene is listed for this step.
2) ADP-glucose <=> Amylose. ADP-glucose + Amylose <=> ADP + Amylose (R02421, EC 2.4.1.21). Catalysed by starch synthase: MjAS7_2488.
3) Amylose <=> Starch. Reaction R02110. No gene is listed for this step.
4) Starch <=> Maltodextrin. Starch + n H2O <=> (n+1) Maltodextrin (R11261, EC 3.2.1.68). Catalysed by isoamylase: MjAS7_1746.
5) Maltodextrin <=> 1-alpha-D-[(1->4)-alpha-D-Glucosyl](n-1)-alpha-D-glucopyranoside (R01824, EC 5.4.99.15). Catalysed by (1->4)-alpha-D-glucan 1-alpha-D-glucosylmutase: MjAS7_1745.
6) 1-alpha-D-[(1->4)-alpha-D-Glucosyl](n-1)-alpha-D-glucopyranoside <=> alpha,alpha-Trehalose. 1-alpha-D-[(1->4)-alpha-D-Glucosyl](n-1)-alpha-D-glucopyranoside + H2O <=> alpha,alpha-Trehalose + Maltodextrin (R11256, EC 3.2.1.141). Catalysed by maltooligosyltrehalose trehalohydrolase: MjAS7_1788.

Phenylalanine biosynthesis, chorismate => phenylpyruvate => phenylalanine (module M00024, partly present):
1) Chorismate <=> Prephenate (R01715, EC 5.4.99.5). Catalysed by chorismate mutase / prephenate dehydrogenase: MjAS7_0159.
2) Prephenate <=> Phenylpyruvate. Prephenate <=> Phenylpyruvate + H2O + CO2 (R01373, EC 4.2.1.51). Catalysed by prephenate dehydratase: MjAS7_0599.
3) Phenylpyruvate <=> L-Phenylalanine. L-Phenylalanine + 2-Oxoglutarate <=> Phenylpyruvate + L-Glutamate (R00694, EC 2.6.1.1, 2.6.1.9). Catalysed by aspartate aminotransferase: MjAS7_2809; histidinol-phosphate aminotransferase: MjAS7_0242, MjAS7_0497.

Heme biosynthesis, archaea, siroheme => heme (module M00847, partly present):
1) Siroheme <=> 12,18-Didecarboxysiroheme. Reaction R12000. No gene is listed for this step.
2) 12,18-Didecarboxysiroheme <=> Fe-coproporphyrin III (R12001). Catalysed by Fe-coproporphyrin III synthase: MjAS7_1252.
3) Fe-coproporphyrin III <=> Heme. Fe-coproporphyrin III + 2 S-Adenosyl-L-methionine <=> Heme + 2 CO2 + 2 5'-Deoxyadenosine + 2 L-Methionine (R12002, EC 1.3.98.6). Catalysed by AdoMet-dependent heme synthase: MjAS7_1253.

Zeaxanthin biosynthesis, lycopene => beta-carotene => zeaxanthin (module M01045, partly present):
1) Lycopene <=> gamma-Carotene. Reaction R05341. No gene is listed for this step.
2) gamma-Carotene <=> beta-Carotene. Reaction R03824. No gene is listed for this step.
3) beta-Carotene <=> beta-Cryptoxanthin. beta-Carotene + 2 Reduced ferredoxin + H+ + Oxygen <=> beta-Cryptoxanthin + 2 Oxidized ferredoxin + H2O (R07558, EC 1.14.15.24). Catalysed by beta-carotene 3-hydroxylase: MjAS7_2116.
4) beta-Cryptoxanthin <=> Zeaxanthin. beta-Cryptoxanthin + 2 Reduced ferredoxin + H+ + Oxygen <=> Zeaxanthin + 2 Oxidized ferredoxin + H2O (R07559, EC 1.14.15.24). Catalysed by beta-carotene 3-hydroxylase: MjAS7_2116.

Further reactions:
3-Oxo-OPC8-CoA <=> OPC6-CoA. OPC6-CoA + Acetyl-CoA <=> CoA + 3-Oxo-OPC8-CoA (R07891, EC 2.3.1.16). Catalysed by acetyl-CoA acyltransferase: MjAS7_2344.
3-Oxo-OPC6-CoA <=> OPC4-CoA. OPC4-CoA + Acetyl-CoA <=> CoA + 3-Oxo-OPC6-CoA (R07895, EC 2.3.1.16). Catalysed by acetyl-CoA acyltransferase: MjAS7_2344.
3-Oxo-OPC4-CoA <=> (+)-7-Isojasmonic acid CoA. (+)-7-Isojasmonic acid CoA + Acetyl-CoA <=> CoA + 3-Oxo-OPC4-CoA (R07899, EC 2.3.1.16). Catalysed by acetyl-CoA acyltransferase: MjAS7_2344.
L-Glutamate <=> L-Glutamyl-tRNA(Glu). tRNA(Glu) + L-Glutamate + ATP <=> L-Glutamyl-tRNA(Glu) + Diphosphate + AMP (R05578, EC 6.1.1.17). Catalysed by glutamyl-tRNA synthetase: MjAS7_0437.
2-Phosphoglycolate <=> Glycolate. 2-Phosphoglycolate + H2O <=> Glycolate + Orthophosphate (R01334, EC 3.1.3.18). Catalysed by phosphoglycolate phosphatase: MjAS7_0436.
Glycolate + Oxygen <=> Glyoxylate + Hydrogen peroxide (R00475, EC 1.1.3.15). Catalysed by glycolate dehydrogenase FAD-linked subunit: MjAS7_1142, MjAS7_1308.
Glyoxylate + L-Glutamate <=> 2-Oxoglutarate + Glycine. Glycine + 2-Oxoglutarate <=> Glyoxylate + L-Glutamate (R00372, EC 2.6.1.-). Catalysed by 2-aminoadipate transaminase: MjAS7_0426, MjAS7_1716.
Glycine <=> L-Serine. 5,10-Methylenetetrahydrofolate + Glycine + H2O <=> Tetrahydrofolate + L-Serine (R00945, EC 2.1.2.1). Catalysed by glycine hydroxymethyltransferase: MjAS7_2765.
Hydroxypyruvate <=> D-Glycerate. D-Glycerate + NAD+ <=> Hydroxypyruvate + NADH + H+ (R01388, EC 1.1.1.26). Catalysed by glyoxylate reductase: MjAS7_0870.
Glycine <=> Ammonia. Glycine + Tetrahydrofolate + NAD+ <=> 5,10-Methylenetetrahydrofolate + Ammonia + CO2 + NADH + H+ (R01221, EC 1.4.1.27). Catalysed by glycine cleavage system P protein (glycine dehydrogenase) subunit 1: MjAS7_2788; glycine cleavage system P protein (glycine dehydrogenase) subunit 2: MjAS7_2789; dihydrolipoyl dehydrogenase: MjAS7_0271, MjAS7_0310, MjAS7_2082, MjAS7_2649; glycine cleavage system T protein (aminomethyltransferase): MjAS7_2787; glycine cleavage system H protein: MjAS7_2575, MjAS7_2668, MjAS7_2786.
D-Ribulose 5-phosphate <=> L-3,4-Dihydroxybutan-2-one 4-phosphate. D-Ribulose 5-phosphate <=> L-3,4-Dihydroxybutan-2-one 4-phosphate + Formate (R07281, EC 4.1.99.12). Catalysed by 3,4-dihydroxy 2-butanone 4-phosphate synthase: MjAS7_0633.
5-Amino-6-(1-D-ribitylamino)uracil + L-3,4-Dihydroxybutan-2-one 4-phosphate <=> 6,7-Dimethyl-8-(D-ribityl)lumazine. 5-Amino-6-(1-D-ribitylamino)uracil + L-3,4-Dihydroxybutan-2-one 4-phosphate <=> 6,7-Dimethyl-8-(D-ribityl)lumazine + 2 H2O + Orthophosphate (R04457, EC 2.5.1.78). Catalysed by 6,7-dimethyl-8-ribityllumazine synthase: MjAS7_0635.
6,7-Dimethyl-8-(D-ribityl)lumazine <=> Riboflavin. 2 6,7-Dimethyl-8-(D-ribityl)lumazine <=> Riboflavin + 5-Amino-6-(1-D-ribitylamino)uracil (R00066, EC 2.5.1.9). Catalysed by riboflavin synthase: MjAS7_0634.
FMN <=> FAD. ATP + FMN <=> Diphosphate + FAD (R00161, EC 2.7.7.2). Catalysed by FAD synthetase: MjAS7_2864.
1,4-Dihydroxy-2-naphthoate + all-trans-Polyprenyl diphosphate <=> Demethylmenaquinol. all-trans-Polyprenyl diphosphate + 1,4-Dihydroxy-2-naphthoate <=> Demethylmenaquinol + Diphosphate + CO2 (R10757, EC 2.5.1.74). Catalysed by 1,4-dihydroxy-2-naphthoate polyprenyltransferase: MjAS7_1931.
Demethylmenaquinol <=> Menaquinol. Demethylmenaquinol + S-Adenosyl-L-methionine <=> Menaquinol + S-Adenosyl-L-homocysteine (R09736, EC 2.1.1.163). Catalysed by demethylmenaquinone methyltransferase / 2-methoxy-6-polyprenyl-1,4-benzoquinol methylase: MjAS7_2263.
4-Hydroxybenzoate + all-trans-Polyprenyl diphosphate <=> 4-Hydroxy-3-polyprenylbenzoate. all-trans-Polyprenyl diphosphate + 4-Hydroxybenzoate <=> 4-Hydroxy-3-polyprenylbenzoate + Diphosphate (R05000, EC 2.5.1.39). Catalysed by 4-hydroxybenzoate polyprenyltransferase: MjAS7_0400.
4-Hydroxy-3-polyprenylbenzoate <=> 2-Polyprenylphenol. 2-Polyprenylphenol + CO2 <=> 4-Hydroxy-3-polyprenylbenzoate (R04985, EC 4.1.1.98). Catalysed by 4-hydroxy-3-polyprenylbenzoate decarboxylase: MjAS7_2822; flavin prenyltransferase: MjAS7_0512.
2-Methoxy-6-all-trans-polyprenyl-1,4-benzoquinol <=> 5-Methoxy-2-methyl-3-(all-trans-polyprenyl)benzene-1,4-diol. S-Adenosyl-L-methionine + 2-Methoxy-6-all-trans-polyprenyl-1,4-benzoquinol <=> S-Adenosyl-L-homocysteine + 5-Methoxy-2-methyl-3-(all-trans-polyprenyl)benzene-1,4-diol (R09737, EC 2.1.1.201). Catalysed by demethylmenaquinone methyltransferase / 2-methoxy-6-polyprenyl-1,4-benzoquinol methylase: MjAS7_2263.
D-Fructose 6-phosphate <=> D-Mannose 6-phosphate. D-Mannose 6-phosphate <=> D-Fructose 6-phosphate (R00772, EC 5.3.1.8). Catalysed by glucose/mannose-6-phosphate isomerase: MjAS7_0037, MjAS7_0381.
